Butirosin and neomycin biosynthesis in Bacillus halodurans (strain ATCC BAA-125 / DSM 18197 / FERM 7344 / JCM 9153 / C-125)
Subsystem of Path2Models BMID000000140365, a genome-scale metabolic model of Bacillus halodurans (strain ATCC BAA-125 / DSM 18197 / FERM 7344 / JCM 9153 / C-125). It holds 3 reactions and 7 genes.
The model assigns no subsystems; reactions are grouped by the KEGG pathway of their KEGG reaction, so a group may be only a fragment of its pathway. Arrows are two-way because the pipeline did not curate directions.

1. ATP:D-glucose 6-phosphotransferase (MNXR2720_i), EC 2.7.1.1, 2.7.1.2
   H(+) + beta-D-glucose 6-phosphate(2-) + ADP <-> ATP + D-glucopyranose  (intracellular)
   Genes: BH0797 or BH1425
   KEGG R00299

2. FMNH2:NADP+ oxidoreductase (MNXR55424_i), EC 1.5.1.-, 1.5.1.29, 1.5.1.38, 1.5.1.39
   2 H(+) + flavin mononucleotide + NADPH <-> FMNH2 + NADP(+)  (intracellular)
   Genes: BH3321 or MetaCyc_GJC5_442_MONOMER or MetaCyc_GJC5_1126_MONOMER or MetaCyc_GJC5_3050_MONOMER or MetaCyc_GJC5_3420_MONOMER
   KEGG R05706

3. FMNH2:NAD+ oxidoreductase (MNXR55427_i), EC 1.5.1.-, 1.5.1.29, 1.5.1.39, 1.5.1.41, 1.5.1.42
   2 H(+) + NADH(2-) + flavin mononucleotide <-> FMNH2 + NAD(+)  (intracellular)
   Genes: BH3321
   KEGG R05705

Genes: BH0797, BH1425, BH3321, MetaCyc_GJC5_442_MONOMER, MetaCyc_GJC5_1126_MONOMER, MetaCyc_GJC5_3050_MONOMER, MetaCyc_GJC5_3420_MONOMER